A KEGG organism pathway
Organism: Escherichia coli O18:K1:H7 IHE3034 (ExPEC) (Prokaryotes > Bacteria > Enterobacteria > Escherichia)
Derived from the reference map by orthology, which does not show that the pathway is active here.

Reaction sequence 1:
Step 1: L-Glutamate => L-Glutamyl-tRNA(Glu). tRNA(Glu) + L-Glutamate + ATP <=> L-Glutamyl-tRNA(Glu) + Diphosphate + AMP (R05578, EC 6.1.1.17). Catalysed by glutamyl-tRNA synthetase: gltX (ECOK1_2714).
Step 2: L-Glutamyl-tRNA(Glu) => (S)-4-Amino-5-oxopentanoate. L-Glutamyl-tRNA(Glu) + NADPH + H+ <=> (S)-4-Amino-5-oxopentanoate + tRNA(Glu) + NADP+ (R04109, EC 1.2.1.70). Catalysed by glutamyl-tRNA reductase: hemA (ECOK1_1363).
Step 3: (S)-4-Amino-5-oxopentanoate => 5-Aminolevulinate. 5-Aminolevulinate <=> (S)-4-Amino-5-oxopentanoate (R02272, EC 5.4.3.8). Catalysed by glutamate-1-semialdehyde 2,1-aminomutase: hemL (ECOK1_0157).
Step 4: 5-Aminolevulinate => Porphobilinogen. 2 5-Aminolevulinate <=> Porphobilinogen + 2 H2O (R00036, EC 4.2.1.24). Catalysed by porphobilinogen synthase: hemB (ECOK1_0351).
Step 5: Porphobilinogen => Hydroxymethylbilane. 4 Porphobilinogen + H2O <=> Hydroxymethylbilane + 4 Ammonia (R00084, EC 2.5.1.61). Catalysed by hydroxymethylbilane synthase: hemC (ECOK1_4252).
Step 6: Hydroxymethylbilane => Uroporphyrinogen III. Hydroxymethylbilane <=> Uroporphyrinogen III + H2O (R03165, EC 4.2.1.75). Catalysed by uroporphyrinogen-III synthase: hemD (ECOK1_4251).
Step 7: Uroporphyrinogen III => Coproporphyrinogen III. Uroporphyrinogen III <=> Coproporphyrinogen III + 4 CO2 (R03197, EC 4.1.1.37). Catalysed by uroporphyrinogen decarboxylase: hemE (ECOK1_4473).
Step 8: Coproporphyrinogen III => Protoporphyrinogen IX. Coproporphyrinogen III + Oxygen <=> Protoporphyrinogen IX + 2 CO2 + 2 H2O (R03220, EC 1.3.3.3). Catalysed by coproporphyrinogen III oxidase: hemF (ECOK1_2751). Alternatively: Coproporphyrinogen III + 2 S-Adenosyl-L-methionine <=> Protoporphyrinogen IX + 2 CO2 + 2 L-Methionine + 2 5'-Deoxyadenosine (R06895, EC 1.3.98.3). Catalysed by oxygen-independent coproporphyrinogen III oxidase: hemN (ECOK1_4338).
Step 9: Protoporphyrinogen IX => Protoporphyrin. Protoporphyrinogen IX + 3 Quinone <=> Protoporphyrin + 3 Hydroquinone (R09489, EC 1.3.5.3). Catalysed by menaquinone-dependent protoporphyrinogen oxidase: hemG (ECOK1_4319).
Step 10: Protoporphyrin => Heme. Protoporphyrin + Fe2+ <=> Heme + 2 H+ (R00310, EC 4.98.1.1). Catalysed by protoporphyrin/coproporphyrin ferrochelatase: hemH (ECOK1_0458).

Reaction sequence 2:
Step 1: L-Glutamyl-tRNA(Glu) => (S)-4-Amino-5-oxopentanoate. Reaction R04109 (hemA), as in step 2 of reaction sequence 1.
Step 2: (S)-4-Amino-5-oxopentanoate => 5-Aminolevulinate. Reaction R02272 (hemL), as in step 3 of reaction sequence 1.
Step 3: 5-Aminolevulinate => Porphobilinogen. Reaction R00036 (hemB), as in step 4 of reaction sequence 1.
Step 4: Porphobilinogen => Hydroxymethylbilane. Reaction R00084 (hemC), as in step 5 of reaction sequence 1.
Step 5: Hydroxymethylbilane => Uroporphyrinogen III. Reaction R03165 (hemD), as in step 6 of reaction sequence 1.
Step 6: Uroporphyrinogen III => Precorrin 2. 2 S-Adenosyl-L-methionine + Uroporphyrinogen III <=> 2 S-Adenosyl-L-homocysteine + Precorrin 2 (R03194, EC 2.1.1.107). Catalysed by uroporphyrin-III C-methyltransferase / precorrin-2 dehydrogenase / sirohydrochlorin ferrochelatase: cysG (ECOK1_3787); uroporphyrin-III C-methyltransferase: ECOK1_4250.
Step 7: Precorrin 2 => Sirohydrochlorin. Precorrin 2 + NAD+ <=> Sirohydrochlorin + NADH + H+ (R03947, EC 1.3.1.76). Catalysed by uroporphyrin-III C-methyltransferase / precorrin-2 dehydrogenase / sirohydrochlorin ferrochelatase: cysG.
Step 8: Sirohydrochlorin => Siroheme. Siroheme + 2 H+ <=> Fe2+ + Sirohydrochlorin (R02864, EC 4.99.1.4). Catalysed by uroporphyrin-III C-methyltransferase / precorrin-2 dehydrogenase / sirohydrochlorin ferrochelatase: cysG.

Reaction sequence 3 (genes listed for only part of it):
Step 1: Cob(II)yrinate a,c diamide => Adenosyl cobyrinate a,c diamide. 2 ATP + 2 Cob(II)yrinate a,c diamide + [Reduced NADPH---hemoprotein reductase] <=> 2 Triphosphate + 2 Adenosyl cobyrinate a,c diamide + [Oxidized NADPH---hemoprotein reductase] (R12184, EC 2.5.1.17). Catalysed by cob(I)alamin adenosyltransferase: btuR (ECOK1_1483).
Step 2: Adenosyl cobyrinate a,c diamide => Adenosyl cobyrinate hexaamide. Reaction R05225. No gene is listed for this step.
Step 3: Adenosyl cobyrinate hexaamide => Adenosyl cobinamide. Reaction R07302. No gene is listed for this step.
Step 4: Adenosyl cobinamide => Adenosyl cobinamide phosphate. Adenosyl cobinamide + ATP <=> Adenosyl cobinamide phosphate + ADP (R05221, EC 2.7.1.156). Catalysed by adenosylcobinamide kinase / adenosylcobinamide-phosphate guanylyltransferase: cobU (ECOK1_2192). Alternatively: Adenosyl cobinamide + GTP <=> Adenosyl cobinamide phosphate + GDP (R06558, EC 2.7.1.156). Catalysed by adenosylcobinamide kinase / adenosylcobinamide-phosphate guanylyltransferase: cobU.
Step 5: Adenosyl cobinamide phosphate => Adenosine-GDP-cobinamide. Adenosyl cobinamide phosphate + GTP <=> Adenosine-GDP-cobinamide + Diphosphate (R05222, EC 2.7.7.62). Catalysed by adenosylcobinamide kinase / adenosylcobinamide-phosphate guanylyltransferase: cobU.
Step 6: New starting compound: Dimethylbenzimidazole => N1-(5-Phospho-alpha-D-ribosyl)-5,6-dimethylbenzimidazole. Nicotinate D-ribonucleotide + Dimethylbenzimidazole <=> Nicotinate + N1-(5-Phospho-alpha-D-ribosyl)-5,6-dimethylbenzimidazole + H+ (R04148, EC 2.4.2.21). Catalysed by nicotinate-nucleotide--dimethylbenzimidazole phosphoribosyltransferase: cobT (ECOK1_2190).
Step 7: N1-(5-Phospho-alpha-D-ribosyl)-5,6-dimethylbenzimidazole => alpha-Ribazole. N1-(5-Phospho-alpha-D-ribosyl)-5,6-dimethylbenzimidazole + H2O <=> alpha-Ribazole + Orthophosphate (R04594, EC 3.1.3.73). Catalysed by alpha-ribazole phosphatase: cobC (ECOK1_0648).
Step 8: Adenosine-GDP-cobinamide + alpha-Ribazole => Cobamide coenzyme. Cobamide coenzyme + GMP <=> Adenosine-GDP-cobinamide + alpha-Ribazole (R05223, EC 2.7.8.26). Catalysed by adenosylcobinamide-GDP ribazoletransferase: cobS (ECOK1_2191).

Further reactions:
  Coproporphyrin III => Fe-coproporphyrin III. Fe-coproporphyrin III + 2 H+ <=> Coproporphyrin III + Fe2+ (R11329, EC 4.99.1.9). Catalysed by protoporphyrin/coproporphyrin ferrochelatase: hemH.
  Cob(I)yrinate a,c diamide => Adenosyl cobyrinate a,c diamide. Cob(I)yrinate a,c diamide + ATP <=> Adenosyl cobyrinate a,c diamide + Triphosphate (R05220, EC 2.5.1.17). Catalysed by cob(I)alamin adenosyltransferase: btuR.
  Uroporphyrinogen I => Coproporphyrinogen I. Uroporphyrinogen I <=> Coproporphyrinogen I + 4 CO2 (R04972, EC 4.1.1.37). Catalysed by uroporphyrinogen decarboxylase: hemE.
  Fe2+ => Fe3+. Oxygen + 4 Fe2+ + 4 H+ <=> 4 Fe3+ + 2 H2O (R00078, EC 1.16.3.1). Catalysed by bacterioferritin: bfr (ECOK1_3754).
  Bilirubin beta-diglucuronide => D-Urobilinogen. Bilirubin beta-diglucuronide + 2 H2O + 3 Reduced acceptor <=> D-Urobilinogen + 2 D-Glucuronate + 3 Acceptor (R04979, EC 3.2.1.31). Catalysed by beta-glucuronidase: uidA (ECOK1_1735).
  Heme => Heme O. Heme + H2O + trans,trans-Farnesyl diphosphate <=> Heme O + Diphosphate (R07411, EC 2.5.1.141). Catalysed by heme o synthase: cyoE (ECOK1_0408).
  Cob(I)alamin => Cobamide coenzyme. ATP + Cob(I)alamin <=> Triphosphate + Cobamide coenzyme (R01492, EC 2.5.1.154, 2.5.1.17). Catalysed by ethanolamine utilization cobalamin adenosyltransferase: eutT (ECOK1_2765); cob(I)alamin adenosyltransferase: btuR.
  Cobinamide => Adenosyl cobinamide. ATP + Cobinamide <=> Triphosphate + Adenosyl cobinamide (R07268, EC 2.5.1.17). Catalysed by cob(I)alamin adenosyltransferase: btuR.

This pathway is Porphyrin metabolism - Escherichia coli O18:K1:H7 IHE3034 (ExPEC).
KEGG pathway eih00860
Class: Metabolism > Metabolism of cofactors and vitamins

Porphyrins are a group of chemical compounds with the backbone ring structure consisting of four linked pyrrole units. Metal complexes of porphyrins, as well as those of corrinoids with the one-carbon shorter ring structure, play important biological roles. They include iron-containing heme, magnesium-containing chlorophyll, nickel-containing coenzyme F430 and cobalt-containing cobamide (such as vitamin B12 coenzyme) as shown in this map.

Modules complete in this genome:
  Heme biosynthesis, plants and bacteria, glutamate => heme (M00121)
  Siroheme biosynthesis, glutamyl-tRNA => siroheme (M00846)
